(95) Transporter- Inorganics in an organism or community that the file does not name
Subsystem of dec_sp_cf (Porthmeus/MeMoMe), a genome-scale metabolic model of an organism or community that the file does not name. It holds 7 reactions.

- Phosphate [extracellular space] + H2O [cytosol] + ATP [cytosol] → 2 Phosphate [cytosol] + H+ [cytosol] + ADP [cytosol]. Orthophosphate-ABC transport (EC 3.6.3.27, 3.A.1.7.-, 7.3.2.1), no gene assigned. Closed in the default model.
- NH3 [extracellular space] ⇌ NH3 [periplasm]. Ammonia transport via diffusion (e to p), no gene assigned.
- NH3 [periplasm] ⇌ NH3 [cytosol]. Ammonia transport via diffusion (p to c), no gene assigned.
- H+ [extracellular space] ⇌ H+ [periplasm]. proton transport via diffusion (extracellular to periplasm), no gene assigned.
- Cl- [extracellular space] ⇌ Cl- [cytosol]. chlorideion transport out via diffusion, no gene assigned.
- Cl- [extracellular space] ⇌ Cl- [periplasm]. chloride (Cl-1) transport via diffusion (extracellular to periplasm), no gene assigned.
- H+ [extracellular space] + Sulfate [extracellular space] ⇌ H+ [cytosol] + Sulfate [cytosol]. sulfate transport in via proton symport (EC 2.A.53.-.-), no gene assigned.